Transport, extracellular in an organism or community that the file does not name
Subsystem of JX_bin_6_pep (JianfengLiu1/Biohydrogen_GEMs_iMeta), a genome-scale metabolic model of an organism or community that the file does not name. It holds 20 reactions and 8 genes.
The model file names no subsystems; reactions are grouped by the subsystem or pathway that their identifiers have in BiGG, VMH, KEGG or MetaCyc, so a group may be only a fragment of its pathway.

- Acetoacetate [extracellular space] + H+ [extracellular space] → Acetoacetate [cytosol] + H+ [cytosol]. Acetoacetate transport via proton symport, no gene assigned.
- Acetaldehyde [extracellular space] ⇌ Acetaldehyde [cytosol]. Acetaldehyde reversible transport, spontaneous (no gene).
- N-Acetyl-D-mannosamine [extracellular space] + Phosphoenolpyruvate [cytosol] → N-Acetyl-D-mannosamine 6-phosphate [cytosol] + Pyruvate [cytosol]. N-acetyl-D-mannosamine transport via PTS, encoded by JX_bin_6_GM001203.
- L-Arginine [extracellular space] + H+ [extracellular space] → L-Arginine [cytosol] + H+ [cytosol]. L arganine reversible transport via proton symport, encoded by JX_bin_6_GM000894.
- Benzoate [extracellular space] ⇌ Benzoate [cytosol]. Benzoate transport (diffusion), spontaneous (no gene).
- CO2 [extracellular space] ⇌ CO2 [cytosol]. CO2 transporter via diffusion, spontaneous (no gene).
- Fe2+ [extracellular space] → Fe2+ [cytosol]. Iron  II  transport, encoded by JX_bin_6_GM000557 or JX_bin_6_GM000661.
- D-Fructose [extracellular space] + Phosphoenolpyruvate [cytosol] → D-Fructose 6-phosphate [cytosol] + Pyruvate [cytosol]. Fructose transport via PEP:Pyr PTS (f6p generating), encoded by JX_bin_6_GM000116.
- H2O [extracellular space] ⇌ H2O [cytosol]. H2O transport via diffusion, spontaneous (no gene).
- H+ [extracellular space] + Sodium [cytosol] → H+ [cytosol] + Sodium [extracellular space]. Sodium proton antiporter  HNA is 11, encoded by JX_bin_6_GM001511.
- Ornithine [cytosol] + Putrescine [extracellular space] ⇌ Ornithine [extracellular space] + Putrescine [cytosol]. Putrescine/ornithine antiporter, no gene assigned.
- H+ [extracellular space] + Spermidine [cytosol] → H+ [cytosol] + Spermidine [extracellular space]. Spermidine transport in via proton antiport, no gene assigned.
- Uracil [extracellular space] ⇌ Uracil [cytosol]. Uracil transport via facilated diffusion, encoded by JX_bin_6_GM000182.
- D-Xylose [extracellular space] ⇌ D-Xylose [cytosol]. D xylose reversible transport, encoded by JX_bin_6_GM000116 and JX_bin_6_GM000117.
Boundary reactions, extracellular space, both ways: Ethanolamine; Glycolaldehyde; Glycolate; Nicotinamide; Urea.
Boundary reactions, extracellular space, leaves the system: NMN.

Genes: JX_bin_6_GM001203, JX_bin_6_GM000894, JX_bin_6_GM000557, JX_bin_6_GM000661, JX_bin_6_GM000116, JX_bin_6_GM001511, JX_bin_6_GM000182, JX_bin_6_GM000117